One subsystem of SsalmonicidaATCC50377 (maureencarey/paradigm), a genome-scale metabolic model of an organism or community that the file does not name: 6 reactions and 3 genes.
The model file names no subsystems; reactions are grouped by the subsystem or pathway that their identifiers have in BiGG, VMH, KEGG or MetaCyc, so a group may be only a fragment of its pathway.

1. Starch synthase (300 glc units) (chloroplast)
   300 ADPglucose + H2O => 300 ADP + 300 H+ + Starch n=300 repeat units (80 repeat units amylose, 220 repeat units amylopectin, corresponds to maize starch)  (cytoplasm)
   Genes: SS50377_14945-t26_1-p1

2. Degradation of starch300 by phosphorylase, amylase, dextrinase, maltase (chloroplast), 1:5 glc-A:g1p (dark-dep rxn)
   49 H2O + 250 Phosphate + Starch n=300 repeat units (80 repeat units amylose, 220 repeat units amylopectin, corresponds to maize starch) => 50 Alpha-D-glucose + 250 D-Glucose 1-phosphate  (cytoplasm)
   Genes: (SS50377_10547-t26_1-p1 and SS50377_14945-t26_1-p1) or SS50377_10547-t26_1-p1

3. Glucose-1-phosphate adenylyltransferase (chloroplast), EC 2.7.7.27
   ATP + D-Glucose 1-phosphate => ADPglucose + Diphosphate  (cytoplasm)
   Genes: SS50377_13793

4. Degradation of starch300 by phosphorylase, amylase, dextrinase, maltase (chloroplast), 1:5 glc-B:g1p (dark-dep rxn)
   49 H2O + 250 Phosphate + Starch n=300 repeat units (80 repeat units amylose, 220 repeat units amylopectin, corresponds to maize starch) => 250 D-Glucose 1-phosphate + 50 D-Glucose  (cytoplasm)
   Genes: (SS50377_10547-t26_1-p1 and SS50377_14945-t26_1-p1) or SS50377_10547-t26_1-p1

5. Degradation of starch300 by phosphorylase, amylase, dextrinase, maltase (chloroplast), 1:3 glc-A:g1p (light-dep rxn)
   74 H2O + 225 Phosphate + Starch n=300 repeat units (80 repeat units amylose, 220 repeat units amylopectin, corresponds to maize starch) => 75 Alpha-D-glucose + 225 D-Glucose 1-phosphate  (cytoplasm)
   Genes: (SS50377_10547-t26_1-p1 and SS50377_14945-t26_1-p1) or SS50377_10547-t26_1-p1

6. Degradation of starch300 by phosphorylase, amylase, dextrinase, maltase (chloroplast), 1:3 glc-B:g1p (light-dep rxn)
   74 H2O + 225 Phosphate + Starch n=300 repeat units (80 repeat units amylose, 220 repeat units amylopectin, corresponds to maize starch) => 225 D-Glucose 1-phosphate + 75 D-Glucose  (cytoplasm)
   Genes: (SS50377_10547-t26_1-p1 and SS50377_14945-t26_1-p1) or SS50377_10547-t26_1-p1

Subsystem: Starch metabolism